filtered-Reactions.tbl (DriesClose/Validation-PaRMMoSaHN): 2,5-xylenol and 3,5-xylenol degradation
Organism: an organism or community that the file does not name
8 reactions and 2 genes.

1. 4-Hydroxybenzaldehyde:NADP+ oxidoreductase (rxn00958_c0), EC 1.2.1.7
   H2O + NADP + p-Hydroxybenzaldehyde <=> 2 H+ + NADPH + 4-Hydroxybenzoate  (cytosol)
   Genes: KMAKEL_18435 or KMAKEL_18440

2. benzaldehyde:NADP+ oxidoreductase (rxn01033_c0), EC 1.2.1.7
   H2O + NADP + Benzaldehyde <=> 2 H+ + NADPH + Benzoate  (cytosol)
   Genes: KMAKEL_18435 or KMAKEL_18440

3. p-Methylbenzaldehyde:NADP+ oxidoreductase (rxn03601_c0), EC 1.2.1.7
   H2O + NADP + p-Tolualdehyde <=> 2 H+ + NADPH + Toluate  (cytosol)
   Genes: KMAKEL_18435 or KMAKEL_18440

4. Benzaldehyde dehydrogenase (rxn12782_c0), EC 1.2.1.7
   H2O + NAD + p-Tolualdehyde <=> 2 H+ + NADH + Toluate  (cytosol)
   Genes: KMAKEL_18435 or KMAKEL_18440

5. rxn03934 (rxn03934_c0), EC 1.2.1.7
   H2O + NADP + o-Tolualdehyde <=> 2 H+ + NADPH + o-Toluate  (cytosol)
   Genes: KMAKEL_18435 or KMAKEL_18440

6. rxn03935 (rxn03935_c0), EC 1.2.1.7
   H2O + NADP + m-Tolualdehyde <=> 2 H+ + NADPH + m-toluate  (cytosol)
   Genes: KMAKEL_18435 or KMAKEL_18440

7. Benzaldehyde dehydrogenase (rxn12781_c0), EC 1.2.1.7
   H2O + NAD + m-Tolualdehyde <=> 2 H+ + NADH + m-toluate  (cytosol)
   Genes: KMAKEL_18435 or KMAKEL_18440

8. 3-hydroxybenzaldehyde:NADP+ oxidoreductase (rxn07481_c0), EC 1.2.1.7
   H2O + NADP + 3-Hydroxybenzaldehyde <=> 2 H+ + NADPH + 3-Hydroxybenzoate  (cytosol)
   Genes: KMAKEL_18435 or KMAKEL_18440

Genes: KMAKEL_18435, KMAKEL_18440